Organism: Bos taurus
Category: Metabolite Pathway / Metabolic
Propagated by homology from SMP0032468

Summary:
A triglyceride (TG, triacylglycerol, TAG, or triacylglyceride) is an ester derived from glycerol and three fatty acids. Triglycerides are the main constituents of body fat in humans and other animals, as well as vegetable fat. They are also present in the blood to enable the bidirectional transference of adipose fat and blood glucose from the liver, and are a major component of human skin oils. (Wikipedia) De novo biosynthesis of triglycerides is also known as the phosphatidic acid pathway, and it is mainly associated with the liver and adipose tissue. All membrane-localized enzymes are coloured dark green in the image. First, dihydroxyacetone phosphate (or glycerone phosphate) from glycolysis is used by the cytosolic enzyme glycerol-3-phosphate dehydrogenase [NAD(+)] to synthesize sn-glycerol 3-phosphate. Second, the mitochondrial outer membrane enzyme glycerol-3-phosphate acyltransferase esterifies an acyl-group to the sn-1 position of sn-glycerol 3-phosphate to form 1-acyl-sn-glycerol 3-phosphate (lysophosphatidic acid or LPA). The next three steps are localized to the endoplasmic reticulum membrane. The enzyme 1-acyl-sn-glycerol-3-phosphate acyltransferase converts LPA into phosphatidic acid (1,2-diacyl-sn-glycerol 3-phosphate) by esterifying an acyl-group to the sn-2 position of the glycerol backbone. Next, magnesium-dependent phosphatidate phosphatase catalyzes the conversion of phosphatidic acid into diacylglycerol. Last, the enzyme diacylglycerol O-acyltransferase synthesizes triacylglycerol from diacylglycerol and a fatty acyl-CoA.

Reactions among these elements:
1. Dihydroxyacetone phosphate + NADH => Glycerol 3-phosphate + NAD; enzyme: Glycerol-3-phosphate dehydrogenase [NAD(+)], cytoplasmic (GPD1)
2. Tetradecanoyl-CoA  + Glycerol 3-phosphate => Coenzyme A + LysoPA(14:0/0:0); enzyme: Glycerol-3-phosphate acyltransferase (GNPAT), glycerol-3-phosphate acyltransferase
3. LysoPA(14:0/0:0) + Meadoyl-CoA => Coenzyme A + PA(14:0/20:3(5Z,8Z,11Z)); enzyme: 1-Acyl-sn-glycerol-3-phosphate acyltransferase (AGPAT1)
4. PA(14:0/20:3(5Z,8Z,11Z)) + Water => DG(14:0/20:3(5Z,8Z,11Z)/0:0) + Phosphate; enzyme: Phosphatidate phosphatase
5. DG(14:0/20:3(5Z,8Z,11Z)/0:0) + Eicosadienoyl-CoA => TG(14:0/20:3(5Z,8Z,11Z)/20:2(11Z,14Z)) + Coenzyme A; enzyme: Diacylglycerol O-acyltransferase

Proteins:
Glycerol-3-phosphate dehydrogenase [NAD(+)], cytoplasmic (GPD1, Q5EA88)

Metabolites:
Coenzyme A; DG(14:0/20:3(5Z,8Z,11Z)/0:0); Dihydroxyacetone phosphate; Eicosadienoyl-CoA; Glycerol 3-phosphate; Hydrogen Ion; LysoPA(14:0/0:0); Meadoyl-CoA; NAD; NADH; PA(14:0/20:3(5Z,8Z,11Z)); Phosphate; Tetradecanoyl-CoA ; TG(14:0/20:3(5Z,8Z,11Z)/20:2(11Z,14Z)); Water

References:
PMID 16305752, PMID 16276094, PMID 11860120, PMID 19393038, PMID 11827942, PMID 12077321

Pathway: De Novo Triacylglycerol Biosynthesis TG(14:0/20:3(5Z,8Z,11Z)/20:2(11Z,14Z)) (SMP0159103, PW160772)